Pantothenate and CoA biosynthesis in Companilactobacillus farciminis KCTC 3681 = DSM 20184
Subsystem of Lactobacillus farciminis KCTC 3681 = DSM 20184 (Tjmoutinho/Lactobacillus), a genome-scale metabolic model of Companilactobacillus farciminis KCTC 3681 = DSM 20184. It holds 11 reactions and 6 genes.
The model file names no subsystems; reactions are grouped by the subsystem or pathway that their identifiers have in BiGG, VMH, KEGG or MetaCyc, so a group may be only a fragment of its pathway.

1. ATP:pantothenate 4'-phosphotransferase (rxn12510_c), EC 2.7.1.33
   ATP + PAN <=> ADP + H+ + 4-phosphopantothenate  (cytosol)
   Genes: 936140_._5_._peg_._723 or 936140_._5_._peg_._723

2. (R)-4'-Phosphopantothenate:L-cysteine ligase (rxn09177_c), EC 6.3.2.5
   CTP + L-Cysteine + 4-phosphopantothenate => PPi + CMP + 2 H+ + (R)-4'-Phosphopantothenoyl-L-cysteine  (cytosol)
   Genes: 936140_._5_._peg_._577

3. ATP:pantothenate 4'-phosphotransferase (rxn03047_c), EC 2.7.1.33
   ATP + N-Pantothenoylcysteine <=> ADP + H+ + (R)-4'-Phosphopantothenoyl-L-cysteine  (cytosol)
   Genes: 936140_._5_._peg_._723

4. N-[(R)-4'-Phosphopantothenoyl]-L-cysteine carboxy-lyase (rxn02341_c), EC 4.1.1.36
   H+ + (R)-4'-Phosphopantothenoyl-L-cysteine => CO2 + Phosphopantetheine  (cytosol)
   Genes: 936140_._5_._peg_._577 and 936140_._5_._peg_._577

5. ATP:pantetheine-4'-phosphate adenylyltransferase (rxn02175_c), EC 2.7.7.3
   ATP + Phosphopantetheine <=> PPi + Dephospho-CoA  (cytosol)
   Genes: 936140_._5_._peg_._1862

6. ATP:dephospho-CoA 3'-phosphotransferase (rxn00100_c), EC 2.7.1.24
   ATP + Dephospho-CoA => ADP + CoA + H+  (cytosol)
   Genes: 936140_._5_._peg_._2142

7. ATP:pantothenate 4'-phosphotransferase (rxn02128_c), EC 2.7.1.33, 2.7.1.34
   ATP + Pantetheine <=> ADP + H+ + Phosphopantetheine  (cytosol)
   Genes: 936140_._5_._peg_._723

8. (R)-4'-Phosphopantothenate:L-cysteine ligase (rxn12512_c), EC 6.3.2.5, 6.3.2.51
   ATP + L-Cysteine + 4-phosphopantothenate => PPi + AMP + 2 H+ + (R)-4'-Phosphopantothenoyl-L-cysteine  (cytosol)
   Genes: 936140_._5_._peg_._577

9. (R)-Pantoate:NADP+ 2-oxidoreductase (rxn01790_c), EC 1.1.1.169
   NADP + Pantoate <=> NADPH + H+ + 2-Dehydropantoate  (cytosol)
   Genes: 936140_._5_._peg_._1697 or 936140_._5_._peg_._1697

10. 5,10-Methylenetetrahydrofolate:3-methyl-2-oxobutanoate hydroxymethyltransferase (rxn00912_c), EC 2.1.2.11
   H2O + 3-Methyl-2-oxobutanoate + 5-10-Methylenetetrahydrofolate <=> Tetrahydrofolate + 2-Dehydropantoate  (cytosol)
   Genes: 936140_._5_._peg_._1471

11. CoA:apo-[acyl-carrier-protein] pantetheinephosphotransferase (rxn06023_c), EC 2.7.8.-, 2.7.8.7
   CoA + apo-ACP => Adenosine 3-5-bisphosphate + ACP  (cytosol)